Arginine and proline metabolism in Acinetobacter lwoffii WJ10621
Subsystem of AGORA2 Acinetobacter lwoffii WJ10621, a genome-scale metabolic model of Acinetobacter lwoffii WJ10621, version 2.01. It holds 24 reactions and 18 genes.

- 1-Pyrroline-4-hydroxy-2-carboxylate + H2O + H+ ⇌ 2,5-Dioxopentanoate + Ammonium in the cytosol. 1-Pyrroline-4-hydroxy-2-carboxylate aminohydrolase (decyclizing) (EC 3.5.4.22), encoded by g.23426.CDS.1669.
- 5-Deoxyadenosine + H2O → 5-deoxyribose + Adenine in the cytosol. 5-deoxyadenosine nuclosidase, no gene assigned.
- N-acetyl-L-glutamate(2-) + ATP → N-acetyl-L-gamma-glutamyl phosphate(3-) + ADP in the cytosol. acetylglutamate kinase (EC 2.7.2.8), encoded by 1046625.3.2109_19_1.peg or 1046625.3.3043_19_1.peg.
- N(2)-acetyl-L-ornithine + 2-Oxoglutarate ⇌ 2-acetamido-5-oxopentanoate + L-glutamate in the cytosol. acetylornithine transaminase (EC 2.6.1.11), encoded by 1046625.3.775_7.peg.
- ATP + L-glutamate → ADP + L-Glutamate 5-phosphate in the cytosol. glutamate 5-kinase (EC 2.7.2.11), encoded by 1046625.3.131.peg.
- L-Glutamate 5-phosphate + H+ + NADPH ⇌ L-Glutamate 5-semialdehyde + NADP+ + phosphate in the cytosol. Glutamate-5-semialdehyde dehydrogenase, reversible (EC 1.2.1.41), encoded by 1046625.3.1485.peg.
- S-Adenosyl-L-methionine + H+ → S-Adenosylmethioninamine + CO2 in the cytosol. Adenosylmethionine Decarboxylase (EC 4.1.1.50), no gene assigned.
- Allophanate + H2O + 3 H+ → 2 CO2 + 2 Ammonium in the cytosol. allophanate hydrolase (EC 3.5.1.54), encoded by g.23426.CDS.2637 or (g.23426.CDS.2072 and g.23426.CDS.2072).
- L-arginine + H2O → L-citrulline + Ammonium in the cytosol. Arginine deiminase (EC 3.5.3.6), no gene assigned.
- ATP + CO2 + Ammonium ⇌ ADP + Carbamoyl phosphate + 2 H+ in the cytosol. Carbamate kinase (EC 2.7.2.2), no gene assigned.
- N(2)-acetyl-L-ornithine + Carbamoyl phosphate → N-Acetyl-L-citrulline + phosphate in the cytosol. N-acetylornithine carbamoyltransferase (EC 2.1.3.9), encoded by 1046625.3.peg.769.
- L-Aspartate 4-semialdehyde + NADPH + Putrescine ⇌ Carboxyspermidine + H2O + NADP+ in the cytosol. carboxyspermidine:NADP+ oxidoreductase (EC 1.5.1.43), no gene assigned.
- Carboxyspermidine + 2 H+ → CO2 + Spermidine in the cytosol. carboxyspermidine decarboxylase (EC 4.1.1, 4.1.1.96), no gene assigned.
- 2-Oxoglutarate + erythro-4-hydroxy-L-glutamate(1-) → 4-hydroxy-2-oxoglutarate(2-) + L-glutamate in the cytosol. L-Erythro-4-Hydroxyglutamate:2-Oxoglutarate Aminotransferase (EC 2.6.1.1), encoded by g.23426.CDS.696 or g.23426.CDS.690 or g.23426.CDS.2284 or g.23426.CDS.903.
- gamma-glutamyl-gamma-butyraldehyde + H2O + NADP+ ⇌ gamma-glutamyl-gamma aminobutyric acid + 2 H+ + NADPH in the cytosol. gamma-glutamyl-gamma aminobutyric acid dehydrogenase (EC 1.2.1.-), encoded by g.23426.CDS.925.
- gamma-glutamyl-gamma-butyraldehyde + H2O + NAD+ ⇌ gamma-glutamyl-gamma aminobutyric acid + 2 H+ + NADH in the cytosol. Gamma-glutamyl-gamma aminobutyric acid dehydrogenase, NAD (EC 1.2.1.-), encoded by g.23426.CDS.925.
- 5-Methylthioadenosine + H2O → 5-Methylthio-D-ribose + Adenine in the cytosol. methylthioadenosine nucleosidase (EC 3.2.2.16), encoded by g.23426.CDS.2872 and g.23426.CDS.2872.
- 2-Oxoglutarate + Ornithine → L-Glutamate 5-semialdehyde + L-glutamate in the cytosol. ornithine transaminase (EC 2.6.1.13), no gene assigned.
- NADP+ + L-proline ⇌ 1-Pyrroline-5-carboxylate + 2 H+ + NADPH in the cytosol. L-ProlineNADP+ 5-oxidoreductase (EC 1.5.1.2), encoded by 1046625.3.peg.1552.
- NAD+ + L-proline → 1-Pyrroline-5-carboxylate + 2 H+ + NADH in the cytosol. L-ProlineNAD+ 5-Oxidoreductase (EC 1.5.1.2, 1.5.99.8), encoded by g.23426.CDS.1867.
- FAD + L-proline → 1-Pyrroline-5-carboxylate + FADH2 + H+ in the cytosol. Proline Dehydrogenase (EC 1.5.-.-, 1.5.99.8), encoded by g.23426.CDS.390.
- trans-4-hydroxy-L-proline + FAD ⇌ L-1-Pyrroline-3-hydroxy-5-carboxylate + FADH2 + H+ in the cytosol. Proline dehydrogenase (trans-4-Hydroxy-L-proline) (EC 1.5.99.8), encoded by g.23426.CDS.390.
- H2O + N-succinyl-L-citrulline → L-citrulline + H+ + Succinate in the cytosol. N-succinyl-L-citrulline desuccinylase (spontaneous), no gene assigned.
- Ornithine + Succinate → H2O + N2-Succinyl-L-ornithine in the cytosol. putative succinylornthine synthesis (hypothetical reaction), no gene assigned.

Genes: g.23426.CDS.1669, 1046625.3.2109_19_1.peg, 1046625.3.3043_19_1.peg, 1046625.3.peg.769, 1046625.3.775_7.peg, g.23426.CDS.2637, g.23426.CDS.2072, g.23426.CDS.696, g.23426.CDS.690, g.23426.CDS.2284, g.23426.CDS.903, 1046625.3.1485.peg, g.23426.CDS.925, 1046625.3.131.peg, g.23426.CDS.2872, 1046625.3.peg.1552, g.23426.CDS.1867, g.23426.CDS.390